One subsystem of SRR9275155.asm1 (Gibbons-Lab/2021_microbiome_course_data), a genome-scale metabolic model of an organism or community that the file does not name: 5 reactions and 6 genes.
The model file names no subsystems; reactions are grouped by the subsystem or pathway that their identifiers have in BiGG, VMH, KEGG or MetaCyc, so a group may be only a fragment of its pathway.

- Formaldehyde + H2O + NAD+ → Formate + 2 H+ + NADH in the cytosol. Aldehyde dehydrogenase  formaldehyde  NAD (EC 1.2.1.46), encoded by k141_145_6 or k141_153_5. Rhea 16425, 16426; KEGG R00604; MetaNetX MNXR95732.
- 2 H+ [cytosol] + Menaquinol 8 [cytosol] + 0.5 O2 [cytosol] → H2O [cytosol] + 2 H+ [extracellular space] + Menaquinone 8 [cytosol]. CYTBD2, encoded by k141_139_123 and k141_84_22. MetaNetX MNXR97032.
- Ethanolamine + Reduced FMN + O2 → Acetaldehyde + FMN C17H19N4O9P + Nitrite + 6 H+ in the cytosol. Nitronate Monooxygenase, encoded by k141_139_114.
- Carboxymycobactin T (R=8 carbon, final carbon is carboxyl group) [cytosol] + Iron (Fe3+) [extracellular space] → Iron(III) chelated carboxymycobactin T (R=8 carbon, final carbon is carboxyl group) [cytosol]. CMCBTFL, encoded by k141_23_32. MetaNetX MNXR96798.
- Iron(III) chelated carboxymycobactin T (R=8 carbon, final carbon is carboxyl group) → Carboxymycobactin T (R=8 carbon, final carbon is carboxyl group) + Iron (Fe3+) + H+ in the cytosol. CMCBTFU, encoded by k141_23_32. MetaNetX MNXR96799.

Genes: k141_145_6, k141_153_5, k141_23_32, k141_139_123, k141_84_22, k141_139_114

Subsystem: Redox Metabolism